Nucleotide Salvage Pathway in Saccharomyces cerevisiae S288C (part 3 of 3)
Subsystem of iMM904 (mtefagh/sparseQFCA.jl), a genome-scale metabolic model of Saccharomyces cerevisiae S288C. It holds 66 reactions and 43 genes.
The model file names no subsystems; reactions are grouped by the subsystem or pathway that their identifiers have in BiGG, VMH, KEGG or MetaCyc, so a group may be only a fragment of its pathway.

23. Purine-nucleoside phosphorylase (Deoxyadenosine) (PUNP2), EC 2.4.2.1
   Deoxyadenosine + Phosphate <=> 2-Deoxy-D-ribose 1-phosphate + Adenine  (cytosol)
   Genes: PNP1

24. Adenine deaminase (ADD), EC 3.5.4.2
   1.67013e-15 1 2 Diacylglycerol yeast specific C3540H6644O500 [cytosol] + 11.9102 3-(4-Hydroxyphenyl)pyruvate [cytosol] + 1.36593e-16 3-Methyl-2-oxobutanoate [cytosol] + Adenine [cytosol] + 3.63798e-12 2-Oxoglutarate [mitochondrion] + 16.0511 ATP C10H12N5O13P3 [cytosol] + 29.6244 ATP C10H12N5O13P3 [nucleus] + 3.34025e-15 Decanoyl-CoA (n-C10:0CoA) [cytosol] + 1.00208e-14 Dodecanoyl-CoA (n-C12:0CoA) [cytosol] + 11.9102 L-Glutamate [cytosol] + 3.15544e-30 GTP C10H12N5O14P3 [cytosol] + 57.0965 H2O [cytosol] + 93.4424 H2O [extracellular space] + 11.3258 H+ [mitochondrion] + 8.01639 H+ [vacuole] + 36.1205 Hexadecenoyl-CoA (n-C16:1CoA) [cytosol] + 0.551458 Hexacosanoyl CoA n C260CoA C47H82N7O17P3S [cytosol] + 8.06121 NAD+ [cytosol] + 3.11488e-16 NADPH [cytosol] + 11.3258 NADPH [mitochondrion] + 1.50311e-14 Octadecynoyl CoA n C182CoA C39H62N7O17P3S [cytosol] + 14.8894 Octadecenoyl-CoA (n-C18:1CoA) [cytosol] + 1.10292 Palmitoyl-CoA (n-C16:0CoA) [cytosol] + 4.72963 5-Phospho-alpha-D-ribose 1-diphosphate [cytosol] + 1.65437 Stearoyl-CoA (n-C18:0CoA) [cytosol] + 0.827186 Tetradecanoyl-CoA (n-C14:0CoA) [cytosol] + 6.1982e-16 L-Threonine [cytosol] + 11.3258 Oxidized thioredoxin [mitochondrion] + 18.9111 L-Tryptophan [cytosol] + 29.6244 UMP C9H11N2O9P [nucleus] + 1.00886e-17 Uracil [cytosol] + 25.1787 Uridine [extracellular space] + 28.0483 UTP C9H11N2O15P3 [cytosol] + 3.63798e-12 L-Valine [mitochondrion] + 32.7121 Xanthine [cytosol] + 4.69606e-19 Xanthosine [extracellular space] + 2.17387e-16 D-Xylose [cytosol] + 9.41017e-17 D-Xylose [extracellular space] + 22.0398 Xylitol C5H12O5 [extracellular space] + 0.551458 Zymosterol C27H44O [cytosol] + 0.934424 Zymosterol ester yeast specific C1694H2993O101 [extracellular space] => 6.1982e-16 2-Oxobutanoate [cytosol] + 3.63798e-12 3-Methyl-2-oxobutanoate [mitochondrion] + 16.0511 ADP C10H12N5O10P2 [cytosol] + 29.6244 ADP C10H12N5O10P2 [nucleus] + 11.9102 2-Oxoglutarate [cytosol] + 55.1458 CoA [cytosol] + 3.15544e-30 GDP C10H12N5O11P2 [cytosol] + 3.63798e-12 L-Glutamate [mitochondrion] + 93.4927 H+ [cytosol] + 87.1748 H+ [extracellular space] + 1.13687e-15 Hexadecanoate (n-C16:0) [cytosol] + 1.86885 Hexadecanoate (n-C16:0) [extracellular space] + 3.72324e-14 Hexadecenoate (n-C16:1) [cytosol] + 61.2047 Hexadecenoate (n-C16:1) [extracellular space] + 5.68434e-16 Hexacosanoate n C260 C26H51O2 [cytosol] + 0.934424 Hexacosanoate n C260 C26H51O2 [extracellular space] + Hypoxanthine [cytosol] + 8.06121 NADH [cytosol] + 3.11488e-16 NADP+ [cytosol] + 11.3258 NADP+ [mitochondrion] + Ammonium [cytosol] + 1.7053e-15 Octadecanoate (n-C18:0) [cytosol] + 2.80327 Octadecanoate (n-C18:0) [extracellular space] + 1.53477e-14 Octadecenoate (n-C18:1) [cytosol] + 25.2294 Octadecenoate (n-C18:1) [extracellular space] + 56.0965 Phosphate [cytosol] + 4.72963 Diphosphate [cytosol] + 11.3258 Reduced thioredoxin [mitochondrion] + 1.67013e-15 Triglyceride yeast specific C5160H9566O600 [cytosol] + 18.9111 L-Tryptophan [extracellular space] + 8.52651e-16 Tetradecanoate (n-C14:0) [cytosol] + 1.40164 Tetradecanoate (n-C14:0) [extracellular space] + 3.89381 L-Tyrosine [cytosol] + 8.01639 L-Tyrosine [vacuole] + 29.6244 UDP C9H11N2O12P2 [nucleus] + 42.4916 UMP C9H11N2O9P [cytosol] + 10.7354 Uridine [cytosol] + 1.36593e-16 L-Valine [cytosol] + 27.9825 Xanthine [extracellular space] + 4.72963 Xanthosine 5'-phosphate [cytosol] + 4.69606e-19 Xanthosine [cytosol] + 1.60774 D-Xylulose 5-phosphate [cytosol] + 13.9786 Xylitol C5H12O5 [cytosol] + 6.45348 D-Xylulose [cytosol] + 0.934424 Zymosterol C27H44O [extracellular space] + 0.551458 Zymosterol ester yeast specific C1694H2993O101 [cytosol]
   Genes: AAH1 and SRY1 and TRX3 and TRR2 and DGA1 and TAT2 and AAT2 and AVT1 and URA6 and FUR1 and URK1 and URK1 and FUI1 and YND1 and BAT2 and BAT1 and XPT1 and XKS1 and GRE3 and XYL2 and ARE1 and YEH1 and YEH2 and AUS1

25. Hypoxanthine phosphoribosyltransferase (Hypoxanthine) (HXPRT), EC 2.4.2.8
   Hypoxanthine + 5-Phospho-alpha-D-ribose 1-diphosphate => IMP C10H11N4O8P + Diphosphate  (cytosol)
   Genes: HPT1

26. 5'-nucleotidase (IMP) (NTD11), EC 3.1.3.5, 3.1.3.99
   H2O + IMP C10H11N4O8P => Inosine + Phosphate  (cytosol)
   Genes: ISN1

27. Purine-nucleoside phosphorylase (Inosine) (PUNP5), EC 2.4.2.1, 2.4.2.15
   Inosine + Phosphate <=> Hypoxanthine + Alpha-D-Ribose 1-phosphate  (cytosol)
   Genes: PNP1

28. Pyrimidine-nucleoside phosphorylase (uracil) (PYNP2r), EC 2.4.2.2, 2.4.2.3
   Phosphate + Uridine <=> Alpha-D-Ribose 1-phosphate + Uracil  (cytosol)

29. Purine-nucleoside phosphorylase (Adenosine) (PUNP1), EC 2.4.2.1
   Adenosine + Phosphate <=> Adenine + Alpha-D-Ribose 1-phosphate  (cytosol)
   Genes: PNP1

30. Uracil phosphoribosyltransferase (UPPRT), EC 2.4.2.9
   5-Phospho-alpha-D-ribose 1-diphosphate + Uracil => Diphosphate + UMP C9H11N2O9P  (cytosol)
   Genes: FUR1

31. Adenosine deaminase (ADA), EC 3.5.4.4
   1.37676e-15 1 2 Diacylglycerol yeast specific C3540H6644O500 [cytosol] + 8.53382 3-(4-Hydroxyphenyl)pyruvate [cytosol] + 1.57705e-16 3-Methyl-2-oxobutanoate [cytosol] + Adenosine [cytosol] + 1169.63 2-Oxoglutarate [mitochondrion] + 2.54068 ATP C10H12N5O13P3 [cytosol] + 31.718 ATP C10H12N5O13P3 [nucleus] + 2.75351e-15 Decanoyl-CoA (n-C10:0CoA) [cytosol] + 8.26054e-15 Dodecanoyl-CoA (n-C12:0CoA) [cytosol] + 8.53382 L-Glutamate [cytosol] + 5.5746e-14 GTP C10H12N5O14P3 [cytosol] + 11.5383 H2O [cytosol] + 225.804 H2O [extracellular space] + 3.05306 H+ [mitochondrion] + 5.42289 H+ [vacuole] + 19.5399 Hexadecenoyl-CoA (n-C16:1CoA) [cytosol] + 0.298319 Hexacosanoyl CoA n C260CoA C47H82N7O17P3S [cytosol] + 8.88178e-16 NAD+ [cytosol] + 7.13758e-17 NADPH [cytosol] + 3.05306 NADPH [mitochondrion] + 1.23908e-14 Octadecynoyl CoA n C182CoA C39H62N7O17P3S [cytosol] + 8.05462 Octadecenoyl-CoA (n-C18:1CoA) [cytosol] + 0.596638 Palmitoyl-CoA (n-C16:0CoA) [cytosol] + 43.8009 5-Phospho-alpha-D-ribose 1-diphosphate [cytosol] + 0.894957 Stearoyl-CoA (n-C18:0CoA) [cytosol] + 0.447479 Tetradecanoyl-CoA (n-C14:0CoA) [cytosol] + 6.76032e-16 L-Threonine [cytosol] + 3.05306 Oxidized thioredoxin [mitochondrion] + 7.09193e-11 L-Tryptophan [cytosol] + 31.718 UMP C9H11N2O9P [nucleus] + 2.48691e-16 Uracil [cytosol] + 10.8978 Uridine [extracellular space] + 5.26915 UTP C9H11N2O15P3 [cytosol] + 1169.63 L-Valine [mitochondrion] + 66.4415 Xanthine [cytosol] + 7.18699e-19 Xanthosine [extracellular space] + 2.69191e-14 D-Xylose [extracellular space] + 21.5639 Xylitol C5H12O5 [extracellular space] + 0.526463 D-Xylulose [cytosol] + 0.298319 Zymosterol C27H44O [cytosol] + 2.25804 Zymosterol ester yeast specific C1694H2993O101 [extracellular space] => 6.76032e-16 2-Oxobutanoate [cytosol] + 1169.63 3-Methyl-2-oxobutanoate [mitochondrion] + 2.54068 ADP C10H12N5O10P2 [cytosol] + 31.718 ADP C10H12N5O10P2 [nucleus] + 8.53382 2-Oxoglutarate [cytosol] + 29.8319 CoA [cytosol] + 5.5746e-14 GDP C10H12N5O11P2 [cytosol] + 1169.63 L-Glutamate [mitochondrion] + 28.3997 H+ [cytosol] + 214.906 H+ [extracellular space] + 7.99218e-13 Hexadecanoate (n-C16:0) [cytosol] + 4.51607 Hexadecanoate (n-C16:0) [extracellular space] + 2.61744e-11 Hexadecenoate (n-C16:1) [cytosol] + 147.901 Hexadecenoate (n-C16:1) [extracellular space] + 3.99609e-13 Hexacosanoate n C260 C26H51O2 [cytosol] + 2.25804 Hexacosanoate n C260 C26H51O2 [extracellular space] + Inosine [cytosol] + 8.88178e-16 NADH [cytosol] + 7.13758e-17 NADP+ [cytosol] + 3.05306 NADP+ [mitochondrion] + Ammonium [cytosol] + 1.19883e-12 Octadecanoate (n-C18:0) [cytosol] + 6.77411 Octadecanoate (n-C18:0) [extracellular space] + 1.07894e-11 Octadecenoate (n-C18:1) [cytosol] + 60.967 Octadecenoate (n-C18:1) [extracellular space] + 10.5383 Phosphate [cytosol] + 43.8009 Diphosphate [cytosol] + 3.05306 Reduced thioredoxin [mitochondrion] + 1.37676e-15 Triglyceride yeast specific C5160H9566O600 [cytosol] + 7.09193e-11 L-Tryptophan [extracellular space] + 5.99414e-13 Tetradecanoate (n-C14:0) [cytosol] + 3.38705 Tetradecanoate (n-C14:0) [extracellular space] + 3.11093 L-Tyrosine [cytosol] + 5.42289 L-Tyrosine [vacuole] + 31.718 UDP C9H11N2O12P2 [nucleus] + 7.28336 UMP C9H11N2O9P [cytosol] + 8.88361 Uridine [cytosol] + 1.57705e-16 L-Valine [cytosol] + 22.6406 Xanthine [extracellular space] + 43.8009 Xanthosine 5'-phosphate [cytosol] + 7.18699e-19 Xanthosine [cytosol] + 0.526463 D-Xylulose 5-phosphate [cytosol] + 2.68478e-14 D-Xylose [cytosol] + 21.5639 Xylitol C5H12O5 [cytosol] + 2.25804 Zymosterol C27H44O [extracellular space] + 0.298319 Zymosterol ester yeast specific C1694H2993O101 [cytosol]
   Genes: AAH1 and SRY1 and TRX3 and TRR2 and DGA1 and TAT2 and AAT2 and AVT1 and URA6 and FUR1 and URK1 and URK1 and FUI1 and YND1 and BAT2 and BAT1 and XPT1 and XKS1 and GRE3 and XYL2 and ARE1 and YEH1 and YEH2 and AUS1

32. Insosine kinase (INSK), EC 2.7.1.73
   ATP C10H12N5O13P3 + Inosine => ADP C10H12N5O10P2 + H+ + IMP C10H11N4O8P  (cytosol)

33. ATP diphosphohydrolase (ATPH1), EC 3.6.1.5
   1.72717e-16 1 2 Diacylglycerol yeast specific C3540H6644O500 [cytosol] + 4.26691 3-(4-Hydroxyphenyl)pyruvate [cytosol] + 1.01068 3-Methyl-2-oxobutanoate [cytosol] + 15273 2-Oxoglutarate [mitochondrion] + 14.1945 ATP C10H12N5O13P3 [cytosol] + 8.12572 ATP C10H12N5O13P3 [nucleus] + 3.45434e-16 Decanoyl-CoA (n-C10:0CoA) [cytosol] + 1.0363e-15 Dodecanoyl-CoA (n-C12:0CoA) [cytosol] + 5.27759 L-Glutamate [cytosol] + 7.1886e-15 GTP C10H12N5O14P3 [cytosol] + 54.8128 H2O [cytosol] + 149.999 H2O [extracellular space] + 13.2363 H+ [mitochondrion] + 20.9555 H+ [vacuole] + 325.39 Hexadecenoyl-CoA (n-C16:1CoA) [cytosol] + 4.96779 Hexacosanoyl CoA n C260CoA C47H82N7O17P3S [cytosol] + 3.96341 NAD+ [cytosol] + 8.95637e-16 NADPH [cytosol] + 13.2363 NADPH [mitochondrion] + 1.55445e-15 Octadecynoyl CoA n C182CoA C39H62N7O17P3S [cytosol] + 134.13 Octadecenoyl-CoA (n-C18:1CoA) [cytosol] + 9.93558 Palmitoyl-CoA (n-C16:0CoA) [cytosol] + 894.179 5-Phospho-alpha-D-ribose 1-diphosphate [cytosol] + 14.9034 Stearoyl-CoA (n-C18:0CoA) [cytosol] + 7.45169 Tetradecanoyl-CoA (n-C14:0CoA) [cytosol] + 1.18304e-15 L-Threonine [cytosol] + 13.2363 Oxidized thioredoxin [mitochondrion] + 7.56187 L-Tryptophan [cytosol] + 16.6886 L-Tyrosine [cytosol] + 8.12572 UMP C9H11N2O9P [nucleus] + 5.13247e-15 Uracil [cytosol] + 7.218 Uridine [cytosol] + 1.10386 Uridine [extracellular space] + 6.05389 UTP C9H11N2O15P3 [cytosol] + 15273 L-Valine [mitochondrion] + 894.179 Xanthine [cytosol] + 9.55294e-20 Xanthosine [extracellular space] + 1.63422e-14 D-Xylose [extracellular space] + 3.96341 Xylitol C5H12O5 [cytosol] + 1.06581e-14 Xylitol C5H12O5 [extracellular space] + 0.909244 D-Xylulose [cytosol] + 4.56074 Zymosterol C27H44O [cytosol] + 1.49999 Zymosterol ester yeast specific C1694H2993O101 [extracellular space] => 1.18304e-15 2-Oxobutanoate [cytosol] + 15273 3-Methyl-2-oxobutanoate [mitochondrion] + 13.1945 ADP C10H12N5O10P2 [cytosol] + 8.12572 ADP C10H12N5O10P2 [nucleus] + 5.27759 2-Oxoglutarate [cytosol] + AMP C10H12N5O7P [cytosol] + 496.779 CoA [cytosol] + 7.1886e-15 GDP C10H12N5O11P2 [cytosol] + 15273 L-Glutamate [mitochondrion] + 86.4682 H+ [cytosol] + 156.457 H+ [extracellular space] + 0.814101 Hexadecanoate (n-C16:0) [cytosol] + 2.99998 Hexadecanoate (n-C16:0) [extracellular space] + 26.6618 Hexadecenoate (n-C16:1) [cytosol] + 98.2495 Hexadecenoate (n-C16:1) [extracellular space] + 0.40705 Hexacosanoate n C260 C26H51O2 [cytosol] + 1.49999 Hexacosanoate n C260 C26H51O2 [extracellular space] + 3.96341 NADH [cytosol] + 8.95637e-16 NADP+ [cytosol] + 13.2363 NADP+ [mitochondrion] + 1.18304e-15 Ammonium [cytosol] + 1.22115 Octadecanoate (n-C18:0) [cytosol] + 4.49998 Octadecanoate (n-C18:0) [extracellular space] + 10.9904 Octadecenoate (n-C18:1) [cytosol] + 40.4998 Octadecenoate (n-C18:1) [extracellular space] + 14.1078 Phosphate [cytosol] + 894.179 Diphosphate [cytosol] + 13.2363 Reduced thioredoxin [mitochondrion] + 1.72717e-16 Triglyceride yeast specific C5160H9566O600 [cytosol] + 7.56187 L-Tryptophan [extracellular space] + 0.610575 Tetradecanoate (n-C14:0) [cytosol] + 2.24999 Tetradecanoate (n-C14:0) [extracellular space] + 20.9555 L-Tyrosine [vacuole] + 8.12572 UDP C9H11N2O12P2 [nucleus] + 14.3757 UMP C9H11N2O9P [cytosol] + 1.01068 L-Valine [cytosol] + 1.08363e-14 Xanthine [extracellular space] + 894.179 Xanthosine 5'-phosphate [cytosol] + 9.55294e-20 Xanthosine [cytosol] + 4.87266 D-Xylulose 5-phosphate [cytosol] + 1.54466e-14 D-Xylose [cytosol] + 1.49999 Zymosterol C27H44O [extracellular space] + 4.56074 Zymosterol ester yeast specific C1694H2993O101 [cytosol]
   Genes: YND1 and SRY1 and TRX3 and TRR2 and DGA1 and TAT2 and AAT2 and AVT1 and URA6 and FUR1 and URK1 and URK1 and FUI1 and YND1 and BAT2 and BAT1 and XPT1 and XKS1 and GRE3 and XYL2 and ARE1 and YEH1 and YEH2 and AUS1

34. Deoxycytidine deaminase (DCYTD), EC 3.5.4.5
   1.26218e-31 1 2 Diacylglycerol yeast specific C3540H6644O500 [cytosol] + 11.4867 3-(4-Hydroxyphenyl)pyruvate [cytosol] + 1.13687e-13 2-Oxoglutarate [mitochondrion] + 10.7461 ATP C10H12N5O13P3 [cytosol] + 2.18847e-12 ATP C10H12N5O13P3 [nucleus] + 2.52435e-31 Decanoyl-CoA (n-C10:0CoA) [cytosol] + DCMP C9H12N3O7P [cytosol] + 7.57306e-31 Dodecanoyl-CoA (n-C12:0CoA) [cytosol] + 11.4867 L-Glutamate [cytosol] + 3.15544e-30 GTP C10H12N5O14P3 [cytosol] + 146.153 H2O [cytosol] + 12.1961 H2O [extracellular space] + 4.99669 H+ [mitochondrion] + 11.1868 H+ [vacuole] + 10.3682 Hexadecenoyl-CoA (n-C16:1CoA) [cytosol] + 0.158293 Hexacosanoyl CoA n C260CoA C47H82N7O17P3S [cytosol] + 0.961762 NAD+ [cytosol] + 5.85378e-17 NADPH [cytosol] + 4.99669 NADPH [mitochondrion] + 1.13596e-30 Octadecynoyl CoA n C182CoA C39H62N7O17P3S [cytosol] + 4.2739 Octadecenoyl-CoA (n-C18:1CoA) [cytosol] + 0.316585 Palmitoyl-CoA (n-C16:0CoA) [cytosol] + 1577.37 5-Phospho-alpha-D-ribose 1-diphosphate [cytosol] + 0.474878 Stearoyl-CoA (n-C18:0CoA) [cytosol] + 0.237439 Tetradecanoyl-CoA (n-C14:0CoA) [cytosol] + 4.99669 Oxidized thioredoxin [mitochondrion] + 6.83606 L-Tryptophan [cytosol] + 2.18847e-12 UMP C9H11N2O9P [nucleus] + 1294.87 Uracil [cytosol] + 2.37126 Uridine [cytosol] + 5.44891 Uridine [extracellular space] + 0.0208529 UTP C9H11N2O15P3 [cytosol] + 1.13687e-13 L-Valine [mitochondrion] + 322.452 Xanthine [cytosol] + 2.49576e-19 Xanthosine [extracellular space] + 7.304e-15 D-Xylose [extracellular space] + 0.485868 Xylitol C5H12O5 [cytosol] + 0.475893 Xylitol C5H12O5 [extracellular space] + 1.96421 D-Xylulose [cytosol] + 1.28282 Zymosterol ester yeast specific C1694H2993O101 [cytosol] + 0.121961 Zymosterol ester yeast specific C1694H2993O101 [extracellular space] => 1.13687e-13 3-Methyl-2-oxobutanoate [mitochondrion] + 10.7461 ADP C10H12N5O10P2 [cytosol] + 2.18847e-12 ADP C10H12N5O10P2 [nucleus] + 11.4867 2-Oxoglutarate [cytosol] + 15.8293 CoA [cytosol] + Deoxyuridine [cytosol] + 3.15544e-30 GDP C10H12N5O11P2 [cytosol] + 1.13687e-13 L-Glutamate [mitochondrion] + 164.661 H+ [cytosol] + 13.5832 H+ [extracellular space] + 2.88223 Hexadecanoate (n-C16:0) [cytosol] + 0.243922 Hexadecanoate (n-C16:0) [extracellular space] + 94.393 Hexadecenoate (n-C16:1) [cytosol] + 7.98844 Hexadecenoate (n-C16:1) [extracellular space] + 1.44112 Hexacosanoate n C260 C26H51O2 [cytosol] + 0.121961 Hexacosanoate n C260 C26H51O2 [extracellular space] + 0.961762 NADH [cytosol] + 5.85378e-17 NADP+ [cytosol] + 4.99669 NADP+ [mitochondrion] + Ammonium [cytosol] + 4.32335 Octadecanoate (n-C18:0) [cytosol] + 0.365883 Octadecanoate (n-C18:0) [extracellular space] + 38.9101 Octadecenoate (n-C18:1) [cytosol] + 3.29295 Octadecenoate (n-C18:1) [extracellular space] + 1.04171 Phosphate [cytosol] + 1577.37 Diphosphate [cytosol] + 4.99669 Reduced thioredoxin [mitochondrion] + 1.26218e-31 Triglyceride yeast specific C5160H9566O600 [cytosol] + 6.83606 L-Tryptophan [extracellular space] + 2.16167 Tetradecanoate (n-C14:0) [cytosol] + 0.182941 Tetradecanoate (n-C14:0) [extracellular space] + 0.299868 L-Tyrosine [cytosol] + 11.1868 L-Tyrosine [vacuole] + 2.18847e-12 UDP C9H11N2O12P2 [nucleus] + 1302.71 UMP C9H11N2O9P [cytosol] + 39.9588 Xanthine [extracellular space] + 282.494 Xanthosine 5'-phosphate [cytosol] + 2.49576e-19 Xanthosine [cytosol] + 2.92598 D-Xylulose 5-phosphate [cytosol] + 7.24546e-15 D-Xylose [cytosol] + 1.28282 Zymosterol C27H44O [cytosol] + 0.121961 Zymosterol C27H44O [extracellular space]
   Genes: CDD1 and TRX3 and TRR2 and DGA1 and TAT2 and AAT2 and AVT1 and URA6 and FUR1 and URK1 and URK1 and FUI1 and YND1 and BAT1 and XPT1 and XKS1 and GRE3 and XYL2 and ARE1 and YEH1 and YEH2 and AUS1

35. AMP nucleosidase (AMPN), EC 3.2.2.4
   1.70416e-15 1 2 Diacylglycerol yeast specific C3540H6644O500 [cytosol] + 317.904 3-(4-Hydroxyphenyl)pyruvate [cytosol] + 1.01068 3-Methyl-2-oxobutanoate [cytosol] + 45.8087 2-Oxoglutarate [mitochondrion] + AMP C10H12N5O7P [cytosol] + 44.7946 ATP C10H12N5O13P3 [cytosol] + 12.1886 ATP C10H12N5O13P3 [nucleus] + 3.40832e-15 Decanoyl-CoA (n-C10:0CoA) [cytosol] + 1.0225e-14 Dodecanoyl-CoA (n-C12:0CoA) [cytosol] + 318.915 L-Glutamate [cytosol] + 1.07383e-15 GTP C10H12N5O14P3 [cytosol] + 423.652 H2O [cytosol] + 54967.6 H2O [extracellular space] + 2.79836 H+ [mitochondrion] + 18.4614 H+ [vacuole] + 24.5819 Hexadecenoyl-CoA (n-C16:1CoA) [cytosol] + 0.375297 Hexacosanoyl CoA n C260CoA C47H82N7O17P3S [cytosol] + 3.817 NAD+ [cytosol] + 1.07823e-19 NADPH [cytosol] + 2.79836 NADPH [mitochondrion] + 1.53374e-14 Octadecynoyl CoA n C182CoA C39H62N7O17P3S [cytosol] + 10.133 Octadecenoyl-CoA (n-C18:1CoA) [cytosol] + 0.750594 Palmitoyl-CoA (n-C16:0CoA) [cytosol] + 204.743 5-Phospho-alpha-D-ribose 1-diphosphate [cytosol] + 1.12589 Stearoyl-CoA (n-C18:0CoA) [cytosol] + 0.562945 Tetradecanoyl-CoA (n-C14:0CoA) [cytosol] + 1.11022e-15 L-Threonine [cytosol] + 2.79836 Oxidized thioredoxin [mitochondrion] + 18.5353 L-Tryptophan [cytosol] + 12.1886 UMP C9H11N2O9P [nucleus] + 1.94825e-17 Uracil [cytosol] + 14.5215 Uridine [cytosol] + 24.9949 Uridine [extracellular space] + 0.0199802 UTP C9H11N2O15P3 [cytosol] + 45.8087 L-Valine [mitochondrion] + 279.721 Xanthine [cytosol] + 4.68869e-18 Xanthosine [extracellular space] + 3.99031e-14 D-Xylose [extracellular space] + 3.817 Xylitol C5H12O5 [cytosol] + 6.03961e-14 Xylitol C5H12O5 [extracellular space] + 1.46127 D-Xylulose [cytosol] + 3.85082 Zymosterol ester yeast specific C1694H2993O101 [cytosol] + 549.676 Zymosterol ester yeast specific C1694H2993O101 [extracellular space] => 1.11022e-15 2-Oxobutanoate [cytosol] + 45.8087 3-Methyl-2-oxobutanoate [mitochondrion] + Adenine [cytosol] + 44.7946 ADP C10H12N5O10P2 [cytosol] + 12.1886 ADP C10H12N5O10P2 [nucleus] + 318.915 2-Oxoglutarate [cytosol] + 37.5297 CoA [cytosol] + 1.07383e-15 GDP C10H12N5O11P2 [cytosol] + 45.8087 L-Glutamate [mitochondrion] + 496.185 H+ [cytosol] + 54961.1 H+ [extracellular space] + 8.45224 Hexadecanoate (n-C16:0) [cytosol] + 1099.35 Hexadecanoate (n-C16:0) [extracellular space] + 276.811 Hexadecenoate (n-C16:1) [cytosol] + 36003.7 Hexadecenoate (n-C16:1) [extracellular space] + 4.22612 Hexacosanoate n C260 C26H51O2 [cytosol] + 549.676 Hexacosanoate n C260 C26H51O2 [extracellular space] + 3.817 NADH [cytosol] + 1.07823e-19 NADP+ [cytosol] + 2.79836 NADP+ [mitochondrion] + 1.11022e-15 Ammonium [cytosol] + 12.6784 Octadecanoate (n-C18:0) [cytosol] + 1649.03 Octadecanoate (n-C18:0) [extracellular space] + 114.105 Octadecenoate (n-C18:1) [cytosol] + 14841.2 Octadecenoate (n-C18:1) [extracellular space] + 0.0399604 Phosphate [cytosol] + 204.743 Diphosphate [cytosol] + Alpha-D-Ribose 5-phosphate [cytosol] + 2.79836 Reduced thioredoxin [mitochondrion] + 1.70416e-15 Triglyceride yeast specific C5160H9566O600 [cytosol] + 18.5353 L-Tryptophan [extracellular space] + 6.33918 Tetradecanoate (n-C14:0) [cytosol] + 824.513 Tetradecanoate (n-C14:0) [extracellular space] + 299.442 L-Tyrosine [cytosol] + 18.4614 L-Tyrosine [vacuole] + 12.1886 UDP C9H11N2O12P2 [nucleus] + 39.5363 UMP C9H11N2O9P [cytosol] + 1.01068 L-Valine [cytosol] + 74.9779 Xanthine [extracellular space] + 204.743 Xanthosine 5'-phosphate [cytosol] + 4.68869e-18 Xanthosine [cytosol] + 5.27828 D-Xylulose 5-phosphate [cytosol] + 3.9903e-14 D-Xylose [cytosol] + 3.85082 Zymosterol C27H44O [cytosol] + 549.676 Zymosterol C27H44O [extracellular space]
   Genes: AMD1 and SRY1 and TRX3 and TRR2 and DGA1 and TAT2 and AAT2 and AVT1 and URA6 and FUR1 and URK1 and URK1 and FUI1 and YND1 and BAT2 and BAT1 and XPT1 and XKS1 and GRE3 and XYL2 and ARE1 and YEH1 and YEH2 and AUS1

36. Uridine kinase (GTP:Uridine) (URIK2), EC 2.7.1.48
   GTP C10H12N5O14P3 + Uridine => GDP C10H12N5O11P2 + H+ + UMP C9H11N2O9P  (cytosol)
   Genes: URK1

37. Uridine kinase  ATPUridine (URIK1), EC 2.7.1.213, 2.7.1.48
   ATP C10H12N5O13P3 + Uridine => ADP C10H12N5O10P2 + H+ + UMP C9H11N2O9P  (cytosol)
   Genes: URK1

38. Xanthine phosphoribosyltransferase (XPPT), EC 2.4.2.22, 2.4.2.8
   5-Phospho-alpha-D-ribose 1-diphosphate + Xanthine => Diphosphate + Xanthosine 5'-phosphate  (cytosol)
   Genes: XPT1

39. Guanine phosphoribosyltransferase (GUAPRT), EC 2.4.2.22, 2.4.2.7, 2.4.2.8
   Guanine + 5-Phospho-alpha-D-ribose 1-diphosphate => GMP C10H12N5O8P + Diphosphate  (cytosol)
   Genes: HPT1

40. 5'-nucleotidase (GMP) (NTD9), EC 3.1.3.5
   GMP C10H12N5O8P + H2O => Guanosine + Phosphate  (cytosol)

41. Guanosine kinase (GSNK), EC 2.7.1.73
   ATP C10H12N5O13P3 + Guanosine => ADP C10H12N5O10P2 + GMP C10H12N5O8P + H+  (cytosol)

42. Guanylate kinase (GMP:ATP) (GK1), EC 2.7.4.8
   ATP C10H12N5O13P3 + GMP C10H12N5O8P <=> ADP C10H12N5O10P2 + GDP C10H12N5O11P2  (cytosol)
   Genes: GUK1

43. Nucleoside-diphosphate kinase (ATP:CDP) (NDPK3), EC 2.7.4.6
   ATP C10H12N5O13P3 + CDP C9H12N3O11P2 <=> ADP C10H12N5O10P2 + CTP C9H12N3O14P3  (cytosol)
   Genes: YNK1

44. Ribonucleoside triphosphate reductase  CTP (RNTR3), EC 1.17.4.2
   CTP C9H12N3O14P3 + Reduced thioredoxin => DCTP C9H12N3O13P3 + H2O + Oxidized thioredoxin  (cytosol)
   Genes: TRX1

45. Nucleoside-diphosphate kinase (ATP:dCDP) (NDPK7), EC 2.7.4.6
   ATP C10H12N5O13P3 + DCDP C9H12N3O10P2 <=> ADP C10H12N5O10P2 + DCTP C9H12N3O13P3  (cytosol)
   Genes: YNK1

46. Ribonucleoside-diphosphate reductase (CDP) (RNDR3), EC 1.17.4.1
   CDP C9H12N3O11P2 + Reduced thioredoxin => DCDP C9H12N3O10P2 + H2O + Oxidized thioredoxin  (cytosol)
   Genes: RNR1 and RNR2 and TRX1

47. Nucleoside-diphosphate kinase (ATP:dGDP) (NDPK5), EC 2.7.4.6
   ATP C10H12N5O13P3 + DGDP C10H12N5O10P2 <=> ADP C10H12N5O10P2 + DGTP C10H12N5O13P3  (cytosol)
   Genes: YNK1

48. Nucleoside triphosphatase  dGTP (NTP4), EC 3.6.1, 3.6.1.15
   DGTP C10H12N5O13P3 + H2O => DGDP C10H12N5O10P2 + H+ + Phosphate  (cytosol)

49. Nucleoside diphosphatase  dGDP (NDP4), EC 3.1.3.5, 3.6.1.6
   DGDP C10H12N5O10P2 + H2O => DGMP C10H12N5O7P + H+ + Phosphate  (cytosol)

50. 5'-nucleotidase (dGMP) (NTD8), EC 3.1.3.5, 3.1.3.89
   DGMP C10H12N5O7P + H2O => 2-Deoxy-D-ribose 1-phosphate + Guanine  (cytosol)
   Genes: PNP1

51. 5'-nucleotidase (dAMP) (NTD6), EC 3.1.3.5, 3.1.3.89
   DAMP C10H12N5O6P + H2O => Deoxyadenosine + Phosphate  (cytosol)

52. Ribonucleoside triphosphate reductase  ATP (RNTR1), EC 1.17.4.2
   ATP C10H12N5O13P3 + Reduced thioredoxin => DATP C10H12N5O12P3 + H2O + Oxidized thioredoxin  (cytosol)
   Genes: TRX1

53. Nucleoside-diphosphate kinase (ATP:dADP) (NDPK8), EC 2.7.4.6
   ATP C10H12N5O13P3 + DADP C10H12N5O9P2 <=> ADP C10H12N5O10P2 + DATP C10H12N5O12P3  (cytosol)
   Genes: YNK1

54. Nucleoside diphosphatase  UDP (NDP7), EC 3.1.3.2, 3.6.1.5, 3.6.1.6
   H2O + UDP C9H11N2O12P2 => H+ + Phosphate + UMP C9H11N2O9P  (cytosol)
   Genes: YND1

55. Nucleoside diphosphatase  ADP (NDP1), EC 3.1.3, 3.1.3.2, 3.6.1.15
   ADP C10H12N5O10P2 + H2O => AMP C10H12N5O7P + H+ + Phosphate  (cytosol)
   Genes: YND1

56. Ribonucleoside-diphosphate reductase (UDP) (RNDR4), EC 1.17.4.1
   Reduced thioredoxin + UDP C9H11N2O12P2 => DUDP C9H11N2O11P2 + H2O + Oxidized thioredoxin  (cytosol)
   Genes: RNR1 and RNR2 and TRX1

57. Ribonucleoside triphosphate reductase  UTP (RNTR4), EC 1.17.4.2
   Reduced thioredoxin + UTP C9H11N2O15P3 => DUTP C9H11N2O14P3 + H2O + Oxidized thioredoxin  (cytosol)
   Genes: TRX1

58. Ribonucleoside-diphosphate reductase (ADP) (RNDR1), EC 1.17.4.1
   ADP C10H12N5O10P2 + Reduced thioredoxin => DADP C10H12N5O9P2 + H2O + Oxidized thioredoxin  (cytosol)
   Genes: RNR3 and RNR2 and TRX1

59. 5'-nucleotidase (AMP) (NTD7), EC 3.1.3.5
   AMP C10H12N5O7P + H2O => Adenosine + Phosphate  (cytosol)

60. Ribonucleoside triphosphate reductase  GTP (RNTR2), EC 1.17.4.2
   GTP C10H12N5O14P3 + Reduced thioredoxin => DGTP C10H12N5O13P3 + H2O + Oxidized thioredoxin  (cytosol)
   Genes: TRX1

61. Thymidine kinase (ATP:thymidine) (TMDK1), EC 2.7.1.145, 2.7.1.21
   ATP C10H12N5O13P3 + Thymidine C10H14N2O5 => ADP C10H12N5O10P2 + DTMP C10H13N2O8P + H+  (cytosol)

62. Nucleoside diphosphatase  GDP (NDP3), EC 3.6.1.42, 3.6.1.5, 3.6.1.6
   GDP C10H12N5O11P2 + H2O => GMP C10H12N5O8P + H+ + Phosphate  (cytosol)
   Genes: YND1

63. GTP diphosphohydrolase (GTPH1), EC 3.6.1.5
   GTP C10H12N5O14P3 + 2 H2O => GMP C10H12N5O8P + 2 H+ + 2 Phosphate  (cytosol)
   Genes: YND1

64. UTP diphosphohydrolase (UTPH1), EC 3.6.1.5
   2 H2O + UTP C9H11N2O15P3 => 2 H+ + 2 Phosphate + UMP C9H11N2O9P  (cytosol)
   Genes: YND1

65. Nucleoside-triphosphatase (GTP) (NTP3), EC 3.6.1.15, 3.6.1.5, 3.6.5.1
   GTP C10H12N5O14P3 + H2O => GDP C10H12N5O11P2 + H+ + Phosphate  (cytosol)

66. Nucleoside-diphosphate kinase (ATP:GDP) (NDPK1), EC 2.7.4.6
   ATP C10H12N5O13P3 + GDP C10H12N5O11P2 <=> ADP C10H12N5O10P2 + GTP C10H12N5O14P3  (cytosol)
   Genes: YNK1